Atrazine degradation in Lactiplantibacillus plantarum DOMLa
Subsystem of Lactobacillus plantarum DOMLa (Tjmoutinho/Lactobacillus), a genome-scale metabolic model of Lactiplantibacillus plantarum DOMLa. It holds 4 reactions and 3 genes.
The model file names no subsystems; reactions are grouped by the subsystem or pathway that their identifiers have in BiGG, VMH, KEGG or MetaCyc, so a group may be only a fragment of its pathway.

1. rxn04779 (rxn04779_c), EC 3.5.4.-
   H2O + H+ + Cyromazine <=> NH3 + N-Cyclopropylammeline  (cytosol)
   Genes: 1300221_._4_._peg_._1854

2. rxn04780 (rxn04780_c), EC 3.5.4.-
   H2O + H+ + N-Cyclopropylammeline <=> NH3 + N-Cyclopropylammelide  (cytosol)
   Genes: 1300221_._4_._peg_._1854

3. rxn04781 (rxn04781_c), EC 3.5.4.-
   H2O + H+ + N-Cyclopropylammelide <=> Cyanuric acid + Cyclopropylamine  (cytosol)
   Genes: 1300221_._4_._peg_._1854

4. biuret amidohydrolase (rxn03849_c), EC 3.5.1.84
   H2O + Biuret <=> NH3 + Allophanate  (cytosol)
   Genes: 1300221_._4_._peg_._1875 or 1300221_._4_._peg_._2456